bigg_universe (cdanielmachado/carveme): PEP-dependent transporter
Organism: an organism or community that the file does not name
8 reactions.
The model file names no subsystems; reactions are grouped by the subsystem or pathway that their identifiers have in BiGG, VMH, KEGG or MetaCyc, so a group may be only a fragment of its pathway.

1. CELLBpts_2
   Cellobiose [extracellular space] + 2 H+ [cytosol] + Phosphoenolpyruvate [cytosol] <=> Cellobiose 6 phosphate C12H21O14P [cytosol] + Pyruvate [cytosol]

2. DACHpts
   Diacetylchitobiose [extracellular space] + Phosphoenolpyruvate [cytosol] <=> Diacetylchitobiose-6-phosphate [cytosol] + Pyruvate [cytosol]

3. FUCpts
   L-fuculose [extracellular space] + Phosphoenolpyruvate [cytosol] <=> L-Fuculose 1-phosphate [cytosol] + Pyruvate [cytosol]

4. GLCADpts
   Alpha D-glucose [extracellular space] + Phosphoenolpyruvate [cytosol] <=> Alpha-D-glucose 6 phosphate [cytosol] + Pyruvate [cytosol]

5. MAN6Gpts
   H2O [cytosol] + 2(alpha-D-Mannosyl-6-phosphate)-D-glycerate [extracellular space] + Phosphoenolpyruvate [cytosol] <=> 3 H+ [cytosol] + 2(alpha-D-Mannosyl-6-phosphate)-D-glycerate [cytosol] + Phosphate [cytosol] + Pyruvate [cytosol]

6. D-sorbitol transport via PEP:Pyr PTS (SBTpts)
   Phosphoenolpyruvate [cytosol] + D-Sorbitol [extracellular space] <=> Pyruvate [cytosol] + D-Sorbitol 6-phosphate [cytosol]

7. TGTpts
   Phosphoenolpyruvate [cytosol] + Tagatose [extracellular space] <=> Pyruvate [cytosol] + D-Tagatose 6-phosphate [cytosol]

8. UACCpts
   H2O [cytosol] + Phosphoenolpyruvate [cytosol] + UDP-N-acetyl-3-O-(1-carboxyvinyl)-D-glucosamine [extracellular space] <=> 3 H+ [cytosol] + Phosphate [cytosol] + Pyruvate [cytosol] + UDP-N-acetyl-3-O-(1-carboxyvinyl)-D-glucosamine [cytosol]